Path2Models BMID000000142266: beta-Alanine metabolism
Organism: Halothece sp. (strain PCC 7418)
3 reactions and 4 genes.
The model assigns no subsystems; reactions are grouped by the KEGG pathway of their KEGG reaction, so a group may be only a fragment of its pathway. Arrows are two-way because the pipeline did not curate directions.

- H(+) + 5'-S-methyl-5'-thioadenosine + spermine(4+) <=> spermidine(3+) + S-adenosylmethioninaminium in the intracellular. S-adenosylmethioninamine:spermidine 3-aminopropyltransferase (EC 2.5.1.16, 2.5.1.22), encoded by PCC7418_0875 or PCC7418_1022.
- H(+) + diphosphate(3-) + AMP + (R)-pantothenate <=> beta-alanine zwitterion + ATP + (R)-pantoate in the intracellular. (R)-Pantoate:beta-alanine ligase (AMP-forming) (EC 6.3.2.1), encoded by PCC7418_0169.
- H(+) + L-aspartate(1-) <=> CO(2) + beta-alanine zwitterion in the intracellular. L-aspartate 1-carboxy-lyase (beta-alanine-forming) (EC 4.1.1.11, 4.1.1.15), encoded by PCC7418_0273.

Genes: PCC7418_0875, PCC7418_1022, PCC7418_0169, PCC7418_0273